Pathway: Microbial metabolism in diverse environments - Actinomadura sp. WMMB 499 (part 2 of 3)
KEGG pathway actw01120
Organism: Actinomadura sp. WMMB 499 (Prokaryotes > Bacteria > Actinomycetota > Actinomadura)
Genes are placed on KEGG's reference pathway by orthology. The organism may not use every step.

## Further reactions
* 2-Oxoglutarate <=> L-Glutamate. L-Glutamate + NADP+ + H2O <=> 2-Oxoglutarate + Ammonia + NADPH + H+ (R00248, EC 1.4.1.13, 1.4.1.3, 1.4.1.4). Catalysed by glutamate dehydrogenase (NAD(P)+): F7P10_16270; glutamate dehydrogenase (NADP+): F7P10_41430; glutamate synthase (NADPH) large chain: gltB (F7P10_37325); glutamate synthase (NADPH) small chain: F7P10_37330.
* 5-Aminopentanoate <=> 5-Oxopentanoate. 5-Aminopentanoate + 2-Oxoglutarate <=> 5-Oxopentanoate + L-Glutamate (R02274, EC 2.6.1.48). Catalysed by 4-aminobutyrate aminotransferase / (S)-3-amino-2-methylpropionate transaminase / 5-aminovalerate transaminase: gabT (F7P10_15160).
* 5-Oxopentanoate <=> Glutarate. 5-Oxopentanoate + NAD+ + H2O <=> Glutarate + NADH + H+ (R02401, EC 1.2.1.20). Catalysed by succinate-semialdehyde dehydrogenase / glutarate-semialdehyde dehydrogenase: F7P10_25465, F7P10_41340.
* (S)-2-Hydroxyglutarate <=> 2-Oxoglutarate. (S)-2-Hydroxyglutarate + Quinone <=> 2-Oxoglutarate + Hydroquinone (R12217, EC 1.1.5.13). Catalysed by (S)-2-hydroxyglutarate dehydrogenase: lhgO (F7P10_01945).
* Glutaryl-CoA <=> Crotonoyl-CoA. Glutaryl-CoA + Electron-transferring flavoprotein <=> Crotonoyl-CoA + Reduced electron-transferring flavoprotein + CO2 (R02488, EC 1.3.8.6). Catalysed by glutaryl-CoA dehydrogenase: F7P10_15205, F7P10_40950.
* Glycine <=> L-Serine. 5,10-Methylenetetrahydrofolate + Glycine + H2O <=> Tetrahydrofolate + L-Serine (R00945, EC 2.1.2.1). Catalysed by glycine hydroxymethyltransferase: F7P10_01415, F7P10_27680.
* D-Glycerate <=> 2-Phospho-D-glycerate. D-Glycerate + ATP <=> 2-Phospho-D-glycerate + ADP (R08572, EC 2.7.1.165). Catalysed by glycerate 2-kinase: F7P10_36005, F7P10_41890.
* 2-Phospho-D-glycerate <=> Phosphoenolpyruvate. 2-Phospho-D-glycerate <=> Phosphoenolpyruvate + H2O (R00658, EC 4.2.1.11). Catalysed by enolase 1/2/3: F7P10_16060, F7P10_30030.
* 5,10-Methylenetetrahydromethanopterin <=> 5-Methyl-5,6,7,8-tetrahydromethanopterin. 5,10-Methylenetetrahydromethanopterin + Reduced coenzyme F420 <=> 5-Methyl-5,6,7,8-tetrahydromethanopterin + Coenzyme F420 (R04464, EC 1.5.98.2). Catalysed by 5,10-methylenetetrahydromethanopterin reductase: F7P10_01995, F7P10_02275, F7P10_05375, F7P10_37955.
* Acetate <=> Acetyl phosphate. ATP + Acetate <=> ADP + Acetyl phosphate (R00315, EC 2.7.2.1). Catalysed by acetate kinase: F7P10_29690.
* Acetate <=> Acetyl-CoA. ATP + Acetate + CoA <=> AMP + Diphosphate + Acetyl-CoA (R00235, EC 6.2.1.1). Catalysed by acetyl-CoA synthetase: acs (F7P10_21405), F7P10_22180.
* 10-Formyltetrahydrofolate <=> 5,10-Methenyltetrahydrofolate. 5,10-Methenyltetrahydrofolate + H2O <=> 10-Formyltetrahydrofolate + H+ (R01655, EC 3.5.4.9). Catalysed by methylenetetrahydrofolate dehydrogenase (NADP+) / methenyltetrahydrofolate cyclohydrolase: F7P10_12700.
* 5,10-Methenyltetrahydrofolate <=> 5,10-Methylenetetrahydrofolate. 5,10-Methylenetetrahydrofolate + NADP+ <=> 5,10-Methenyltetrahydrofolate + NADPH (R01220, EC 1.5.1.5). Catalysed by methylenetetrahydrofolate dehydrogenase (NADP+) / methenyltetrahydrofolate cyclohydrolase: F7P10_12700.
* 5,10-Methylenetetrahydrofolate <=> 5-Methyltetrahydrofolate. 5-Methyltetrahydrofolate + NAD+ <=> 5,10-Methylenetetrahydrofolate + NADH + H+ (R07168, EC 1.5.1.54). Catalysed by methylenetetrahydrofolate reductase (NADH): metF (F7P10_36575).
* Maleamate <=> Maleic acid. Maleic acid + Ammonia <=> Maleamate + H2O (R03540, EC 3.5.1.107). Catalysed by maleamate amidohydrolase: F7P10_38725.
* Maleic acid <=> Fumarate (R01087, EC 5.2.1.1). Catalysed by maleate isomerase: F7P10_04715, F7P10_38715.
* (2R)-3-Sulfolactate <=> 3-Sulfopyruvate. (2R)-3-Sulfolactate + NAD+ <=> 3-Sulfopyruvate + NADH + H+ (R07136, EC 1.1.1.37). Catalysed by malate dehydrogenase: F7P10_12670.
* D-Galactonate <=> 2-Dehydro-3-deoxy-D-galactonate. D-Galactonate <=> 2-Dehydro-3-deoxy-D-galactonate + H2O (R03033, EC 4.2.1.6). Catalysed by galactonate dehydratase: dgoD (F7P10_08285).
* 5-Carboxymethyl-2-hydroxymuconate <=> 5-Carboxy-2-oxohept-3-enedioate (R04379, EC 5.3.3.10). Catalysed by 5-carboxymethyl-2-hydroxymuconate isomerase: F7P10_22330.
* 2-Hydroxycyclohexane-1-carbonyl-CoA <=> 2-Oxocyclohexane-1-carbonyl-CoA. 2-Hydroxycyclohexane-1-carbonyl-CoA + NAD+ <=> 2-Oxocyclohexane-1-carbonyl-CoA + NADH + H+ (R05582, EC 1.1.1.-). Catalysed by 2-hydroxycyclohexanecarboxyl-CoA dehydrogenase: F7P10_14660, F7P10_26950.
* Ascorbate <=> L-Ascorbate 6-phosphate. Protein N(pi)-phospho-L-histidine + Ascorbate <=> Protein histidine + L-Ascorbate 6-phosphate (R07671, EC 2.7.1.194). Catalysed by ascorbate PTS system EIIA or EIIAB component: F7P10_41370; ascorbate PTS system EIIB component: F7P10_41375.
* L-Ribulose 5-phosphate <=> D-Xylulose 5-phosphate (R05850, EC 5.1.3.4). Catalysed by L-ribulose-5-phosphate 4-epimerase: F7P10_09705.
* 3-Oxopropanoate <=> Acetyl-CoA. 3-Oxopropanoate + CoA + NAD+ <=> Acetyl-CoA + CO2 + NADH + H+ (R00705, EC 1.2.1.18, 1.2.1.27). Catalysed by malonate-semialdehyde dehydrogenase (acetylating) / methylmalonate-semialdehyde dehydrogenase: F7P10_02530, F7P10_02930, F7P10_03200.
* 3-Oxopropanoate <=> Acetyl-CoA. 3-Oxopropanoate + CoA + NADP+ <=> Acetyl-CoA + CO2 + NADPH + H+ (R00706, EC 1.2.1.18). Catalysed by malonate-semialdehyde dehydrogenase (acetylating) / methylmalonate-semialdehyde dehydrogenase: F7P10_02530, F7P10_02930, F7P10_03200.
* D-Fructose 6-phosphate <=> D-Fructose 1,6-bisphosphate. ATP + D-Fructose 6-phosphate <=> ADP + D-Fructose 1,6-bisphosphate (R00756, EC 2.7.1.11). Catalysed by ATP-dependent phosphofructokinase / diphosphate-dependent phosphofructokinase: F7P10_36460.
* Sulfate <=> Adenylyl sulfate. ATP + Sulfate <=> Diphosphate + Adenylyl sulfate (R00529, EC 2.7.7.4). Catalysed by sulfate adenylyltransferase subunit 1: F7P10_29900; sulfate adenylyltransferase: cysC (F7P10_29980).
* 3'-Phosphoadenylyl sulfate <=> Sulfite. Thioredoxin + 3'-Phosphoadenylyl sulfate <=> Thioredoxin disulfide + Sulfite + Adenosine 3',5'-bisphosphate (R02021, EC 1.8.4.8). Catalysed by phosphoadenosine phosphosulfate reductase: F7P10_05320.
* 2-Oxo-2,3-dihydrofuran-5-acetate <=> 3-Oxoadipate. 2-Oxo-2,3-dihydrofuran-5-acetate + H2O <=> 3-Oxoadipate (R02991, EC 3.1.1.24). Catalysed by 3-oxoadipate enol-lactonase: F7P10_08995; 3-oxoadipate enol-lactonase / 4-carboxymuconolactone decarboxylase: pcaD (F7P10_41240).
* Nitrite <=> Ammonia. Ammonia + 3 NAD+ + 2 H2O <=> Nitrite + 3 NADH + 3 H+ (R00787, EC 1.7.1.15). Catalysed by nitrite reductase (NADH) large subunit: nirB (F7P10_00525); nitrite reductase (NADH) small subunit: nirD (F7P10_41575).
* (Z)-But-2-ene-1,2,3-tricarboxylate <=> (2S,3R)-3-Hydroxybutane-1,2,3-tricarboxylate. (2S,3R)-3-Hydroxybutane-1,2,3-tricarboxylate <=> (Z)-But-2-ene-1,2,3-tricarboxylate + H2O (R04425, EC 4.2.1.99). Catalysed by aconitate hydratase A / 2-methylisocitrate dehydratase: acnA.
* Acetaldehyde <=> Acetate. Acetaldehyde + NAD+ + H2O <=> Acetate + NADH + H+ (R00710, EC 1.2.1.3). Catalysed by aldehyde dehydrogenase (NAD+): F7P10_03165, F7P10_03190, F7P10_05025, F7P10_05430, F7P10_08205, F7P10_12460, F7P10_25560, F7P10_38090, F7P10_38390.
* Acetate <=> Acetyl-CoA. ATP + Acetate + CoA <=> ADP + Acetyl-CoA + Orthophosphate (R00229, EC 6.2.1.13). Catalysed by acetate---CoA ligase (ADP-forming): F7P10_09465, F7P10_11350, F7P10_38535.
* Glycolate <=> Glyoxylate. Glycolate + Oxygen <=> Glyoxylate + Hydrogen peroxide (R00475, EC 1.1.3.15). Catalysed by glycolate dehydrogenase FAD-linked subunit: F7P10_09935, F7P10_35290; glycolate dehydrogenase FAD-binding subunit: F7P10_35285; glycolate dehydrogenase iron-sulfur subunit: F7P10_35280.
* Glycolate <=> Glyoxylate. Glycolate + Acceptor <=> Glyoxylate + Reduced acceptor (R00476, EC 1.1.99.14). Catalysed by glycolate dehydrogenase FAD-linked subunit: F7P10_09935, F7P10_35290; glycolate dehydrogenase FAD-binding subunit: F7P10_35285; glycolate dehydrogenase iron-sulfur subunit: F7P10_35280.
* Succinate + 2-Hydroxy-2,4-pentadienoate <=> 2-Hydroxy-6-oxonona-2,4-diene-1,9-dioate. 2-Hydroxy-2,4-pentadienoate + Succinate <=> 2-Hydroxy-6-oxonona-2,4-diene-1,9-dioate + H2O (R02603, EC 3.7.1.14). Catalysed by 2-hydroxy-6-oxonona-2,4-dienedioate hydrolase: F7P10_19810, F7P10_19815.
* Fumarate + Acetoacetate <=> 4-Fumarylacetoacetate. Acetoacetate + Fumarate <=> 4-Fumarylacetoacetate + H2O (R01364, EC 3.7.1.2). Catalysed by fumarylacetoacetase: fahA (F7P10_13435), fahA (F7P10_23405).
* (S)-Malate <=> Glyoxylate. (S)-Malate + CoA <=> Acetyl-CoA + H2O + Glyoxylate (R00472, EC 2.3.3.9). Catalysed by malate synthase: F7P10_35295.
* Pyruvate <=> Phosphoenolpyruvate. ATP + Pyruvate <=> ADP + Phosphoenolpyruvate (R00200, EC 2.7.1.40). Catalysed by pyruvate kinase: pyk (F7P10_37355).
* Phosphoenolpyruvate <=> Enolpyruvoyl-2-diphospho-5'-guanosine. Phosphoenolpyruvate + GTP <=> Enolpyruvoyl-2-diphospho-5'-guanosine + Diphosphate (R12646, EC 2.7.7.105). Catalysed by 2-phospho-L-lactate/phosphoenolpyruvate guanylyltransferase: cofC.
* Enolpyruvoyl-2-diphospho-5'-guanosine + 7,8-Didemethyl-8-hydroxy-5-deazariboflavin <=> Dehydro coenzyme F420-0. Enolpyruvoyl-2-diphospho-5'-guanosine + 7,8-Didemethyl-8-hydroxy-5-deazariboflavin <=> GMP + Dehydro coenzyme F420-0 (R12648, EC 2.7.8.28). Catalysed by LPPG:FO 2-phospho-L-lactate transferase: F7P10_11795.
* Dehydro coenzyme F420-0 <=> Coenzyme F420-0. Coenzyme F420-0 + FMN <=> Dehydro coenzyme F420-0 + Reduced FMN (R12720, EC 1.3.8.17). Catalysed by dehydro coenzyme F420 reductase / coenzyme F420-0:L-glutamate ligase / coenzyme F420-1:gamma-L-glutamate ligase: F7P10_11800.
* Pyruvate <=> Acetyl-CoA. Pyruvate + CoA + NAD+ <=> Acetyl-CoA + CO2 + NADH + H+ (R00209, EC 1.2.1.104). Catalysed by pyruvate dehydrogenase E1 component subunit alpha: pdhA (F7P10_06385); pyruvate dehydrogenase E1 component subunit beta: F7P10_06390; pyruvate dehydrogenase E1 component: aceE (F7P10_07035); dihydrolipoyl dehydrogenase: lpdA (F7P10_27960), lpdA (F7P10_36175); pyruvate dehydrogenase E2 component (dihydrolipoyllysine-residue acetyltransferase): F7P10_06395, sucB (F7P10_36170).
* Pyruvate + Succinate semialdehyde <=> 2,4-Dihydroxyhept-2-enedioate. Succinate semialdehyde + Pyruvate <=> 2,4-Dihydroxyhept-2-enedioate (R01647, EC 4.1.2.52). Catalysed by 4-hydroxy-2-oxoheptanedioate aldolase: F7P10_23170.
* Succinate semialdehyde <=> Succinate. Succinate semialdehyde + NAD+ + H2O <=> Succinate + NADH + H+ (R00713, EC 1.2.1.16). Catalysed by succinate-semialdehyde dehydrogenase / glutarate-semialdehyde dehydrogenase: F7P10_25465, F7P10_41340.
* Succinate semialdehyde <=> Succinate. Succinate semialdehyde + NADP+ + H2O <=> Succinate + NADPH + H+ (R00714, EC 1.2.1.16, 1.2.1.79). Catalysed by succinate-semialdehyde dehydrogenase / glutarate-semialdehyde dehydrogenase: F7P10_25465, F7P10_41340.
* (S)-3-Hydroxybutanoyl-CoA <=> Acetoacetyl-CoA. (S)-3-Hydroxybutanoyl-CoA + NADP+ <=> Acetoacetyl-CoA + NADPH + H+ (R01976, EC 1.1.1.157). Catalysed by 3-hydroxybutyryl-CoA dehydrogenase: F7P10_02810, F7P10_22230, F7P10_27350.
* Oxaloacetate <=> Phosphoenolpyruvate. GTP + Oxaloacetate <=> GDP + Phosphoenolpyruvate + CO2 (R00431, EC 4.1.1.32). Catalysed by phosphoenolpyruvate carboxykinase (GTP): F7P10_37655.
* Oxaloacetate <=> Phosphoenolpyruvate. ITP + Oxaloacetate <=> IDP + Phosphoenolpyruvate + CO2 (R00726, EC 4.1.1.32). Catalysed by phosphoenolpyruvate carboxykinase (GTP): F7P10_37655.
* L-Glutamate <=> L-Glutamine. 2 L-Glutamate + NADP+ <=> L-Glutamine + 2-Oxoglutarate + NADPH + H+ (R00114, EC 1.4.1.13). Catalysed by glutamate synthase (NADPH) large chain: gltB; glutamate synthase (NADPH) small chain: F7P10_37330.
* L-Glutamate <=> 2-Oxoglutarate. L-Glutamate + NAD+ + H2O <=> 2-Oxoglutarate + Ammonia + NADH + H+ (R00243, EC 1.4.1.2, 1.4.1.3). Catalysed by glutamate dehydrogenase (NAD(P)+): F7P10_16270; glutamate dehydrogenase: F7P10_25890.
* 2-Oxoglutarate <=> Succinyl-CoA. 2-Oxoglutarate + CoA + NAD+ <=> Succinyl-CoA + CO2 + NADH + H+ (R08549, EC 1.2.1.105). Catalysed by dihydrolipoyl dehydrogenase: lpdA; multifunctional 2-oxoglutarate metabolism enzyme: F7P10_32280.
* 4-Aminobutanoate <=> Succinate semialdehyde. 4-Aminobutanoate + 2-Oxoglutarate <=> Succinate semialdehyde + L-Glutamate (R01648, EC 2.6.1.19). Catalysed by 4-aminobutyrate aminotransferase: F7P10_04730; 4-aminobutyrate aminotransferase / (S)-3-amino-2-methylpropionate transaminase / 5-aminovalerate transaminase: gabT.
* L-Glutamate <=> L-Glutamyl-tRNA(Glu). tRNA(Glu) + L-Glutamate + ATP <=> L-Glutamyl-tRNA(Glu) + Diphosphate + AMP (R05578, EC 6.1.1.17). Catalysed by glutamyl-tRNA synthetase: F7P10_39740.
* (S)-4-Amino-5-oxopentanoate <=> 5-Aminolevulinate. 5-Aminolevulinate <=> (S)-4-Amino-5-oxopentanoate (R02272, EC 5.4.3.8). Catalysed by glutamate-1-semialdehyde 2,1-aminomutase: F7P10_11160, hemL (F7P10_24290).
* 5-Aminolevulinate <=> Porphobilinogen. 2 5-Aminolevulinate <=> Porphobilinogen + 2 H2O (R00036, EC 4.2.1.24). Catalysed by porphobilinogen synthase: hemB (F7P10_24265).
* Porphobilinogen <=> Hydroxymethylbilane. 4 Porphobilinogen + H2O <=> Hydroxymethylbilane + 4 Ammonia (R00084, EC 2.5.1.61). Catalysed by hydroxymethylbilane synthase: hemC (F7P10_24255), hemC (F7P10_28750).
* Hydroxymethylbilane <=> Uroporphyrinogen III. Hydroxymethylbilane <=> Uroporphyrinogen III + H2O (R03165, EC 4.2.1.75). Catalysed by uroporphyrinogen-III synthase: F7P10_41580; uroporphyrinogen III methyltransferase / synthase: F7P10_24260.
* Uroporphyrinogen III <=> Precorrin 2. 2 S-Adenosyl-L-methionine + Uroporphyrinogen III <=> 2 S-Adenosyl-L-homocysteine + Precorrin 2 (R03194, EC 2.1.1.107). Catalysed by uroporphyrin-III C-methyltransferase / precorrin-2 dehydrogenase / sirohydrochlorin ferrochelatase: cobA (F7P10_08650); uroporphyrinogen III methyltransferase / synthase: F7P10_24260.
* Precorrin 2 <=> Sirohydrochlorin. Precorrin 2 + NAD+ <=> Sirohydrochlorin + NADH + H+ (R03947, EC 1.3.1.76). Catalysed by uroporphyrin-III C-methyltransferase / precorrin-2 dehydrogenase / sirohydrochlorin ferrochelatase: cobA.
* Isocitrate <=> Glyoxylate. Isocitrate <=> Succinate + Glyoxylate (R00479, EC 4.1.3.1). Catalysed by isocitrate/methylisocitrate lyase: aceA (F7P10_41060).
* 3-Phospho-D-glycerate <=> 3-Phosphonooxypyruvate. 3-Phospho-D-glycerate + NAD+ <=> 3-Phosphonooxypyruvate + NADH + H+ (R01513, EC 1.1.1.95). Catalysed by D-3-phosphoglycerate dehydrogenase / 2-oxoglutarate reductase: F7P10_16070, F7P10_33200.
* D-Fructose 6-phosphate <=> D-Erythrose 4-phosphate. D-Fructose 6-phosphate + Orthophosphate <=> Acetyl phosphate + D-Erythrose 4-phosphate + H2O (R00761, EC 4.1.2.22). Catalysed by xylulose-5-phosphate/fructose-6-phosphate phosphoketolase: F7P10_29695.
* D-Fructose 6-phosphate <=> D-Fructose 1,6-bisphosphate. Diphosphate + D-Fructose 6-phosphate <=> Orthophosphate + D-Fructose 1,6-bisphosphate (R00764, EC 2.7.1.90). Catalysed by ATP-dependent phosphofructokinase / diphosphate-dependent phosphofructokinase: F7P10_36460.
* D-Ribose 5-phosphate <=> 5-Phospho-alpha-D-ribose 1-diphosphate. ATP + D-Ribose 5-phosphate <=> AMP + 5-Phospho-alpha-D-ribose 1-diphosphate (R01049, EC 2.7.6.1). Catalysed by ribose-phosphate pyrophosphokinase: F7P10_29870.
* Hydrogen sulfide + O-Acetyl-L-serine <=> Acetate + L-Cysteine. O-Acetyl-L-serine + Hydrogen sulfide <=> L-Cysteine + Acetate (R00897, EC 2.5.1.47). Catalysed by cysteine synthase: F7P10_27705.
* L-Serine <=> 5,10-Methylenetetrahydromethanopterin. L-Serine + 5,6,7,8-Tetrahydromethanopterin <=> 5,10-Methylenetetrahydromethanopterin + Glycine + H2O (R09099, EC 2.1.2.1). Catalysed by glycine hydroxymethyltransferase: F7P10_01415, F7P10_27680.
* 2-Phospho-D-glycerate <=> 3-Phospho-D-glycerate (R01518, EC 5.4.2.11). Catalysed by 2,3-bisphosphoglycerate-dependent phosphoglycerate mutase: F7P10_13500; 2,3-bisphosphoglycerate-dependent phosphoglycerate mutase: F7P10_07555.
* alpha-D-Glucose 6-phosphate <=> beta-D-Fructose 6-phosphate (R02740, EC 5.3.1.9). Catalysed by glucose-6-phosphate isomerase: F7P10_01210, F7P10_01215, F7P10_01220, F7P10_41355; glucose/mannose-6-phosphate isomerase: F7P10_11760.
* Homogentisate <=> 4-Maleylacetoacetate. Homogentisate + Oxygen <=> 4-Maleylacetoacetate (R02519, EC 1.13.11.5). Catalysed by homogentisate 1,2-dioxygenase: F7P10_23415.
* Maleylpyruvate <=> 3-Fumarylpyruvate (R03868, EC 5.2.1.4). Catalysed by maleylpyruvate isomerase: F7P10_01530.
* 3-Fumarylpyruvate <=> Fumarate + Pyruvate. 3-Fumarylpyruvate + H2O <=> Fumarate + Pyruvate (R01085, EC 3.7.1.5). Catalysed by acylpyruvate hydrolase: F7P10_09540.
* 3,4-Dihydroxybenzoate <=> 3-Carboxy-cis,cis-muconate. 3,4-Dihydroxybenzoate + Oxygen <=> 3-Carboxy-cis,cis-muconate (R01631, EC 1.13.11.3). Catalysed by protocatechuate 3,4-dioxygenase, alpha subunit: pcaG (F7P10_41230); protocatechuate 3,4-dioxygenase, beta subunit: pcaH (F7P10_41225).
* 3,4-Dihydroxybenzoate <=> 4-Carboxy-2-hydroxymuconate semialdehyde. 3,4-Dihydroxybenzoate + Oxygen <=> 4-Carboxy-2-hydroxymuconate semialdehyde (R01632, EC 1.13.11.8). Catalysed by protocatechuate 4,5-dioxygenase, alpha chain: F7P10_19845.
* Formate <=> CO2. Formate + NAD+ <=> H+ + CO2 + NADH (R00519, EC 1.17.1.9). Catalysed by formate dehydrogenase major subunit: F7P10_08365, F7P10_08370; formate dehydrogenase iron-sulfur subunit: F7P10_03255; formate dehydrogenase subunit gamma: F7P10_07505.
* 4-Hydroxybenzoate <=> 3,4-Dihydroxybenzoate. 4-Hydroxybenzoate + Oxygen + NADPH + H+ <=> 3,4-Dihydroxybenzoate + NADP+ + H2O (R01298, EC 1.14.13.2). Catalysed by p-hydroxybenzoate 3-monooxygenase: F7P10_41255.
* Formaldehyde <=> Formate. Formaldehyde + NAD+ + H2O <=> Formate + NADH + H+ (R00604, EC 1.2.1.46). Catalysed by glutathione-independent formaldehyde dehydrogenase: fdhA (F7P10_09585).
* S-(Hydroxymethyl)glutathione <=> S-Formylglutathione. S-(Hydroxymethyl)glutathione + NAD+ <=> S-Formylglutathione + NADH + H+ (R06983, EC 1.1.1.284). Catalysed by S-(hydroxymethyl)glutathione dehydrogenase / alcohol dehydrogenase: F7P10_03110.
* 3-Hydroxybenzaldehyde <=> 3-Hydroxybenzoate. 3-Hydroxybenzaldehyde + NAD+ + H2O <=> 3-Hydroxybenzoate + NADH + H+ (R07667, EC 1.2.1.28). Catalysed by benzaldehyde dehydrogenase (NAD): F7P10_00260.
* 4-Hydroxybenzaldehyde <=> 4-Hydroxybenzoate. 4-Hydroxybenzaldehyde + NAD+ + H2O <=> 4-Hydroxybenzoate + NADH + H+ (R01293, EC 1.2.1.28). Catalysed by benzaldehyde dehydrogenase (NAD): F7P10_00260.
* D-Gluconic acid <=> 6-Phospho-D-gluconate. ATP + D-Gluconic acid <=> ADP + 6-Phospho-D-gluconate (R01737, EC 2.7.1.12). Catalysed by gluconokinase: F7P10_27465.
* L-Aspartate 4-semialdehyde <=> (2S,4S)-4-Hydroxy-2,3,4,5-tetrahydrodipicolinate. L-Aspartate 4-semialdehyde + Pyruvate <=> (2S,4S)-4-Hydroxy-2,3,4,5-tetrahydrodipicolinate + H2O (R10147, EC 4.3.3.7). Catalysed by 4-hydroxy-tetrahydrodipicolinate synthase: dapA (F7P10_09365), F7P10_18345, dapA (F7P10_35035).
* Ectoine <=> 5-Hydroxyectoine. Ectoine + 2-Oxoglutarate + Oxygen <=> 5-Hydroxyectoine + Succinate + CO2 (R08050, EC 1.14.11.55). Catalysed by ectoine hydroxylase: thpD (F7P10_37530).
* 3-Oxopimeloyl-CoA <=> Glutaryl-CoA. 3-Oxopimeloyl-CoA + CoA <=> Glutaryl-CoA + Acetyl-CoA (R05586, EC 2.3.1.16). Catalysed by acetyl-CoA acyltransferase: F7P10_04260, F7P10_05685, F7P10_09500, F7P10_14910, F7P10_31240, F7P10_38215.
* Xanthine <=> Urate. Xanthine + NAD+ + H2O <=> Urate + NADH + H+ (R02103, EC 1.17.1.4). Catalysed by xanthine dehydrogenase YagR molybdenum-binding subunit: F7P10_26500, F7P10_28105; xanthine dehydrogenase YagS FAD-binding subunit: F7P10_26495, F7P10_28100; xanthine dehydrogenase YagT iron-sulfur-binding subunit: F7P10_28095.
* Urate <=> 5-Hydroxyisourate. Urate + Oxygen + H2O <=> 5-Hydroxyisourate + Hydrogen peroxide (R02106, EC 1.7.3.3). Catalysed by urate oxidase: pucL (F7P10_32560).
* 5-Hydroxyisourate <=> 5-Hydroxy-2-oxo-4-ureido-2,5-dihydro-1H-imidazole-5-carboxylate. 5-Hydroxyisourate + H2O <=> 5-Hydroxy-2-oxo-4-ureido-2,5-dihydro-1H-imidazole-5-carboxylate (R06601, EC 3.5.2.17). Catalysed by 5-hydroxyisourate hydrolase: uraH (F7P10_32555).
* 5-Hydroxy-2-oxo-4-ureido-2,5-dihydro-1H-imidazole-5-carboxylate <=> (S)-Allantoin. 5-Hydroxy-2-oxo-4-ureido-2,5-dihydro-1H-imidazole-5-carboxylate <=> (S)-Allantoin + CO2 (R06604, EC 4.1.1.97). Catalysed by 2-oxo-4-hydroxy-4-carboxy-5-ureidoimidazoline decarboxylase: uraD (F7P10_32550).
* (S)-Allantoin <=> Allantoate. (S)-Allantoin + H2O <=> Allantoate (R02425, EC 3.5.2.5). Catalysed by allantoinase: F7P10_01335, allB (F7P10_32590).
* Allantoate <=> (S)-Ureidoglycolate + Urea. Allantoate + H2O <=> (S)-Ureidoglycolate + Urea (R02422, EC 3.5.3.4). Catalysed by allantoicase: F7P10_32595.
* Urea <=> HCO3- + Ammonia. Urea + 2 H2O <=> HCO3- + 2 Ammonia (R13420, EC 3.5.1.5). Catalysed by urease subunit alpha: F7P10_02460; urease subunit beta: F7P10_02455; urease subunit gamma: F7P10_02450.
* Ammonia <=> L-Glutamine. ATP + L-Glutamate + Ammonia <=> ADP + Orthophosphate + L-Glutamine (R00253, EC 6.3.1.2). Catalysed by glutamine synthetase: F7P10_03965, F7P10_06845, F7P10_36120, glnA (F7P10_36135).
* 1,3,7-Trimethyluric acid <=> 3,6,8-Trimethylallantoin. 1,3,7-Trimethyluric acid + Oxygen + 2 H2O <=> 3,6,8-Trimethylallantoin + CO2 + Hydrogen peroxide (R07981, EC 1.7.3.3). Catalysed by urate oxidase: pucL.
* Acrylic acid <=> Acrylamide. Acrylic acid + Ammonia <=> Acrylamide + H2O (R05551, EC 3.5.1.4). Catalysed by amidase: F7P10_02975, F7P10_08555, F7P10_14220, F7P10_34750.
* 3'-Phosphoadenylyl sulfate <=> Adenylyl sulfate. 3'-Phosphoadenylyl sulfate + H2O <=> Adenylyl sulfate + Orthophosphate (R00508, EC 3.1.3.7). Catalysed by 3'(2'), 5'-bisphosphate nucleotidase: F7P10_29890; bifunctional oligoribonuclease and PAP phosphatase NrnA: F7P10_34920.
* O-Succinyl-L-homoserine + Hydrogen sulfide <=> L-Homocysteine + Succinate (R01288, EC 2.5.1.48). Catalysed by cystathionine gamma-synthase: F7P10_27845, F7P10_30120.
* Thiosulfate <=> Sulfite. Thiosulfate + Cyanide ion <=> Sulfite + Thiocyanate (R01931, EC 2.8.1.1). Catalysed by thiosulfate/3-mercaptopyruvate sulfurtransferase: F7P10_07170, F7P10_14170.
* Parapyruvate <=> Pyruvate. Parapyruvate <=> 2 Pyruvate (R00008, EC 4.1.3.17). Catalysed by 4-hydroxy-4-methyl-2-oxoglutarate aldolase: F7P10_28285.
* Carbamoyl phosphate <=> Ammonia + CO2. ATP + Ammonia + HCO3- <=> ADP + Carbamoyl phosphate + H2O (R00150, EC 2.7.2.2). Catalysed by carbamate kinase: arcC (F7P10_01155).
* D-Glucose 1-phosphate <=> UDP-glucose. UTP + D-Glucose 1-phosphate <=> Diphosphate + UDP-glucose (R00289, EC 2.7.7.9). Catalysed by UTP--glucose-1-phosphate uridylyltransferase: galU (F7P10_11030).
* UDP-glucose <=> UDP-glucuronate. UDP-glucose + H2O + 2 NAD+ <=> UDP-glucuronate + 2 NADH + 2 H+ (R00286, EC 1.1.1.22). Catalysed by UDPglucose 6-dehydrogenase: F7P10_12145, F7P10_22820.
* 4-Carboxy-4-hydroxy-2-oxoadipate <=> Pyruvate + Oxaloacetate. 4-Carboxy-4-hydroxy-2-oxoadipate <=> Oxaloacetate + Pyruvate (R00350, EC 4.1.3.17). Catalysed by 4-hydroxy-4-methyl-2-oxoglutarate aldolase: F7P10_28285.
* O-Phospho-L-serine <=> L-Serine. O-Phospho-L-serine + H2O <=> L-Serine + Orthophosphate (R00582, EC 3.1.3.3). Catalysed by phosphoserine phosphatase: serB (F7P10_21500).
* Ethanol <=> Acetaldehyde. Ethanol + NADP+ <=> Acetaldehyde + NADPH + H+ (R00746, EC 1.1.1.2). Catalysed by alcohol dehydrogenase (NADP+): F7P10_23220.
* Ethanol <=> Acetaldehyde. Ethanol + NAD+ <=> Acetaldehyde + NADH + H+ (R00754, EC 1.1.1.1). Catalysed by S-(hydroxymethyl)glutathione dehydrogenase / alcohol dehydrogenase: F7P10_03110; alcohol dehydrogenase, propanol-preferring: F7P10_08055.
* D-Fructose 1-phosphate <=> Glycerone phosphate. D-Fructose 1-phosphate <=> Glycerone phosphate + D-Glyceraldehyde (R02568, EC 4.1.2.13). Catalysed by fructose-bisphosphate aldolase, class II: fbaA.
* alpha-D-Glucose <=> beta-D-Glucose (R01602, EC 5.1.3.3). Catalysed by aldose 1-epimerase: F7P10_21105, F7P10_36830.
* D-Glucono-1,5-lactone <=> D-Gluconic acid. D-Glucono-1,5-lactone + H2O <=> D-Gluconic acid (R01519, EC 3.1.1.17). Catalysed by gluconolactonase: F7P10_22685.
